One subsystem of Generic genome-scale metabolic model of Homo sapiens (QuantitativeBiology/ai-hackathon-humangem), a genome-scale metabolic model of Homo sapiens: 60 reactions and 57 genes.

- ATP + glycerate => 3-phospho-D-glycerate + ADP + H+ in the cytosol. ATP:(R)-glycerate 3-phosphotransferase (EC 2.7.1.31), encoded by GLYCTK. PMID 16753811, 216417, 2537226, 6252205.
- 3-phospho-D-glycerate + NAD+ <=> 3-phosphonooxypyruvate + H+ + NADH in the cytosol. 3-Phospho-D-glycerate:NAD+ 2-oxidoreductase (EC 1.1.1.95), encoded by PHGDH or UBAC2. PMID 14645240.
- 3-phosphonooxypyruvate + glutamate <=> 3-phosphoserine + AKG in the cytosol. 3-Phosphoserine:2-oxoglutarate aminotransferase (EC 2.6.1.52), encoded by PSAT1. PMID 12633500, 6089514.
- 3-phosphoserine + H2O => Pi + serine in the cytosol. O-phospho-L-serine phosphohydrolase (EC 3.1.3.3), encoded by PSPH. PMID 4307821.
- serine + THF <=> 5,10-methylene-THF + glycine + H2O in the cytosol. 5,10-Methylenetetrahydrofolate:glycine hydroxymethyltransferase (EC 2.1.2.1), encoded by SHMT1. PMID 10762066, 6821365, 8505317.
- glycine + SAM => H+ + SAH + sarcosine in the cytosol. S-Adenosyl-L-methionine:glycine N-methyltransferase (EC 2.1.1.20), encoded by GNMT. PMID 9597750.
- formaldehyde + H+ + NADPH + sarcosine <=> dimethylglycine + H2O + NADP+ in the cytosol. dimethylglycine dehydrogenase (formaldehyde) (EC 1.5.8.4), encoded by PDPR or DMGDH.
- arginine + glycine <=> guanidinoacetate + ornithine in the cytosol. L-Arginine:glycine amidinotransferase (EC 2.1.4.1), encoded by GATM. PMID 15465786, 9148748.
- glycine + hexanoyl-CoA => CoA + H+ + Hexanoyl-Glycine in the cytosol. Formation of Hexanoyl-Glycine (EC 2.3.1.13), encoded by GLYAT. PMID 500826, 8283379, 22133302, 8725270.
- glycine + suberyl-CoA => CoA + H+ + Suberyl-Glycine in the cytosol. Formation of Suberyl-Glycine (EC 2.3.1.13), encoded by GLYAT. PMID 2775902, 947635.
- serine => H+ + NH3 + pyruvate in the cytosol. L-serine ammonia-lyase (EC 4.3.1.17, 4.3.1.19), encoded by SDS or SDSL or SRR. PMID 4433562.
- pyruvate + serine => alanine + hydroxypyruvate in the cytosol. L-Serine:pyruvate aminotransferase (EC 2.6.1.51), encoded by AGXT. PMID 10347152, 6469715.
- H2O + N-acetyl-L-alanine <=> acetate + alanine in the cytosol. aminoacylase (N-acetyl-L-alanine) (EC 3.5.1.14), encoded by ACY1. PMID 9518469.
- alanine + GSH <=> cys-gly + gamma-L-glutamyl-L-alanine in the cytosol. gamma-glutamyltransferase (alanine) (EC 2.3.2.2), encoded by GGT5 or GGT1 or GGTLC2 or GGT7 or GGT6 or GGTLC3. PMID 7892271, 7892271, 7892271, 7892271, 7892271, 7892271, 7892271, 7892271, 7892271, 7892271.
- hydroxypyruvate => 2-hydroxy-3-oxopropanoate in the cytosol. hydroxypyruvate aldose-ketose-isomerase (EC 5.3.1.22), encoded by HYI.
- serine => dehydroalanine + H2O in the cytosol. L-serine hydro-lyase (EC 4.3.1.17, 4.3.1.19), encoded by SDS or SDSL or SRR. PMID 4433562.
- dehydroalanine + H2O => H+ + NH3 + pyruvate in the cytosol. 2-aminoacrylate aminohydrolase (EC 4.3.1.17, 4.3.1.19), encoded by SDS or SDSL or SRR. PMID 15618015, 4156834.
- ATP + glycerate => 3-phospho-D-glycerate + ADP + H+ in the mitochondria. ATP:(R)-glycerate 3-phosphotransferase (EC 2.7.1.31), encoded by GLYCTK. PMID 16753811, 216417, 2537226, 6252205.
- CoA + H+ + isobutyrylglycine <=> glycine + isobutyryl-CoA in the mitochondria. glycine N-acyltransferase (isobutyrylglycine) (EC 2.3.1.13), encoded by GLYAT or GLYATL2. PMID 3707752.
- CoA + H+ + isovalerylglycine <=> glycine + isovaleryl-CoA in the mitochondria. glycine N-acyltransferase (isovalerylglycine) (EC 2.3.1.13), encoded by GLYAT or GLYATL2 or GLYATL1. PMID 3707752.
- 3-methylcrotonoylglycine + CoA + H+ <=> 3-methylcrotonyl-CoA + glycine in the mitochondria. glycine-N-acyltransferase (3-methylcrotonoylglycine) (EC 2.3.1.13), encoded by GLYAT. PMID 657530, 11406611.
- 3-methylcrotonyl-CoA + FADH2 <=> FAD + isovaleryl-CoA in the mitochondria. 3-methylbutanoyl-CoA:electron-transfer flavoprotein 2,3-oxidoreductase (EC 1.3.8.4, 1.3.8.5), encoded by IVD or ACADSB. PMID 3597357, 9214289.
- 2-methylbutyryl-CoA + glycine <=> 2-methylbutyrylglycine + CoA + H+ in the mitochondria. glycine N-acyltransferase (2-methylbutyryl-CoA) (EC 2.3.1.13), encoded by GLYAT or GLYATL2 or GLYATL1. PMID 3707752.
- CoA + L-2-amino-3-oxobutanoic acid <=> acetyl-CoA + glycine in the mitochondria. Acetyl-CoA:glycine C-acetyltransferase (EC 2.3.1.29), encoded by GCAT.
- CoA + H+ + N-acetyl-L-alanine <=> acetyl-CoA + alanine in the mitochondria. amino-acid N-acetyltransferase (N-acetyl-L-alanine) (EC 2.3.1.1), no gene assigned. PMID 12594532, 12459178.
- acetyl-CoA + glycine => CoA + H+ + Acetyl-Glycine in the mitochondria. Acetylation of Glycine, no gene assigned. PMID 24816252.
- acetyl-CoA + threonine => CoA + H+ + Acetyl-Threonine in the mitochondria. Acetylation of Threonine, no gene assigned. PMID 24816252.
- acetyl-CoA + homoserine => CoA + H+ + Acetylhomoserine in the mitochondria. Acetylation of Homoserine, no gene assigned. PMID 24816252.
- alanine + glyoxalate => glycine + pyruvate in the mitochondria. L-Alanine:glyoxylate aminotransferase (EC 2.6.1.44), encoded by AGXT2 or AGXT.
- 2-amino-3-oxoadipate + CoA <=> glycine + succinyl-CoA in the mitochondria. 5-aminolevulinate synthase (2-amino-3-oxoadipate) (EC 2.3.1.37), encoded by ALAS1 or CPNE7. PMID 7592562.
- glycine + H+ + succinyl-CoA => 5-aminolevulinate + CO2 + CoA in the mitochondria. succinyl-CoA:glycine C-succinyltransferase (decarboxylating) (EC 2.3.1.37), encoded by ALAS1 or ALAS2 or CPNE7. PMID 7592562.
- 5,10-methylene-THF + glycine + H2O <=> serine + THF in the mitochondria. 5,10-Methylenetetrahydrofolate:glycine hydroxymethyltransferase (EC 2.1.2.1), encoded by SHMT2. PMID 10762066, 6821365, 8505317.
- THF + [protein]-N6-(S-aminomethyldihydrolipoyl)lysine => [protein]-N6-(dihydrolipoyl)lysine + 5,10-methylene-THF + H+ + NH3 in the mitochondria. dihydrolipoyl dehydrogenase (S-aminomethyldihydrolipoamide) (EC 1.8.1.4, 2.1.2.10), encoded by GCSH and AMT. PMID 24798336.
- [protein]-N6-(lipoyl)lysine + glycine + H+ => CO2 + [protein]-N6-(S-aminomethyldihydrolipoyl)lysine in the mitochondria. dihydrolipoyl dehydrogenase ([protein]-N6-(lipoyl)lysine) (EC 1.8.1.4, 2.1.2.10), encoded by GCSH and GLDC. PMID 24798336.
- glycine + propanoyl-CoA <=> CoA + H+ + Propionyl-Glycine in the mitochondria. Formation of Propionyl-Glycine (EC 2.3.1.13), encoded by GLYAT. https://www.springer.com/gp/book/9789400957800
- glycine + tiglyl-CoA <=> CoA + H+ + Tiglyl Glycine in the mitochondria. Formation of Tiglylglycine (EC 2.3.1.13), encoded by GLYAT. https://www.springer.com/gp/book/9789400957800
- FADH2 + methacrylyl-CoA <=> FAD + isobutyryl-CoA in the mitochondria. short-chain 2-methylacyl-CoA dehydrogenase (methacrylyl-CoA) (EC 1.3.8.5, 1.3.8.1), encoded by ACAD8 or ACADS or ACADSB. PMID 12855692, 6401712, 6874697, 3597357.
- 2-methylbutyryl-CoA + FAD <=> FADH2 + tiglyl-CoA in the mitochondria. (S)-2-methylbutanoyl-CoA:acceptor 2,3-oxidoreductase (EC 1.3.8.5, 1.3.8.1), encoded by ACAD8 or ACADS or ACADSB. PMID 6401712.
- FAD + H2O + sarcosine => FADH2 + formaldehyde + glycine in the peroxisome. sarcosine:oxygen oxidoreductase (demethylating) (EC 1.5.3.1, 1.5.8.3), encoded by SARDH or PIPOX.
- FAD + glycine + H2O => FADH2 + glyoxalate + H+ + NH3 in the peroxisome. glycine:oxygen oxidoreductase (deaminating) (EC 1.4.3.3), encoded by DAO.
- alanine + glyoxalate => glycine + pyruvate in the peroxisome. L-Alanine:glyoxylate aminotransferase (EC 2.6.1.44), encoded by AGXT.
- pyruvate + serine => alanine + hydroxypyruvate in the peroxisome. L-Serine:pyruvate aminotransferase (EC 2.6.1.51), encoded by AGXT.
- aminoacetone + H2O + O2 => H+ + H2O2 + methylglyoxal + NH3 in the cytosol. aminoacetone:oxygen oxidoreductase(deaminating) (EC 1.4.3.21), encoded by AOC3.
- H+ + methylglyoxal + NADH => D-lactaldehyde + NAD+ in the cytosol. (R)-Lactaldehyde:NAD+ oxidoreductase (EC 1.1.1.79, 1.1.1.81), no gene assigned.
- H+ + L-2-amino-3-oxobutanoic acid => aminoacetone + CO2 in the mitochondria. L-2-amino-3-oxobutanoic acid decarboxylation, no gene assigned.
- ATP + creatine <=> ADP + creatine-phosphate + H+ in the cytosol. creatine kinase (creatine) (EC 2.7.3.2), encoded by CKM or CKMT2 or CKB or CKMT1A or CKMT1B.
- betaine + homocysteine => dimethylglycine + methionine in the cytosol. Trimethylaminoacetate:L-homosysteine S-methyltransferase (EC 2.1.1.5), encoded by BHMT2 or BHMT.
- H+ + lipoamide + NADH <=> dihydrolipoamide + NAD+ in the mitochondria. Dihydrolipoamide:NAD+ oxidoreductase (EC 1.8.1.4, 2.1.2.10), encoded by DLD. PMID 2643922.
- dimethylglycine + FAD + H2O => FADH2 + formaldehyde + sarcosine in the mitochondria. dimethylglycine dehydrogenase (dimethylglycine) (EC 1.5.8.4), encoded by DMGDH.
- choline + ubiquinone => betaine aldehyde + ubiquinol in the mitochondria. choline dehydrogenase (choline) (EC 1.1.99.1), encoded by CHDH. PMID 1218095, 9630673, 34428349.
- betaine aldehyde + H2O + NAD+ => betaine + 2 H+ + NADH in the mitochondria. p-cumic alcohol:NAD+ oxidoreductase (EC 1.2.1.8), encoded by ALDH7A1.
- ATP + homoserine => ADP + H+ + O-phospho-L-homoserine in the cytosol. ATP:L-homoserine O-phosphotransferase (EC 2.7.1.39), no gene assigned.
- H2O + O-phospho-L-homoserine => Pi + threonine in the cytosol. O-phospho-L-homoserine phosphate-lyase (adding water (EC 4.2.3.1), encoded by THNSL1.
- threonine => acetaldehyde + glycine in the cytosol. L-threonine acetaldehyde-lyase (glycine-forming), no gene assigned.
- threonine => 2-oxobutyrate + H+ + NH3 in the cytosol. L-threonine ammonia-lyase (2-oxobutanoate-forming) (EC 4.3.1.19), encoded by SDS or SDSL.
- 2-oxobutyrate + CoA + NAD+ => CO2 + NADH + propanoyl-CoA in the cytosol. 2-oxobutyrate oxidation, no gene assigned.
- 6 ATP + 6 glutamate + THF => 6 ADP + 6 H+ + 6 Pi + THF-hexaglutamate in the cytosol. Tetrahydrofolate:L-glutamate gamma-ligase (ADP-forming) (EC 6.3.2.17), encoded by FPGS. PMID 16859665, 2645826, 2695555, 7027025, 7142207.
- 6 H2O + THF-hexaglutamate => 6 glutamate + THF in the cytosol. tetrahydropteroyl-poly-gamma-glutamate gamma-glutamylhydrolase (EC 3.4.19.9), encoded by GGH. PMID 12909365, 16859665, 17171578.
- glyoxalate + H+ + NADPH <=> glycolate + NADP+ in the cytosol. glycolate:NADP+ oxidoreductase (EC 1.1.1.79, 1.1.1.81), encoded by GRHPR.
- glycolate + O2 => glyoxalate + H2O2 in the cytosol. glycolate:oxygen 2-oxidoreductase (EC 1.1.3.15), encoded by HAO1.

Genes: GLYCTK, GLYAT, GLYATL2, ACAD8, ACADS, ACADSB, IVD, GLYATL1, PHGDH, UBAC2, PSAT1, PSPH, SHMT1, GCAT, SARDH, PIPOX, AOC3, SDS, SDSL, SRR, GNMT, ALAS1, CPNE7, AGXT, ACY1, HYI, GATM, CKM, CKMT2, CKB, CKMT1A, CKMT1B, BHMT2, BHMT, PDPR, DMGDH, ALAS2, AGXT2, DAO, SHMT2, GGT5, GGT1, GGTLC2, GGT7, GGT6, GGTLC3, FPGS, GGH, DLD, GRHPR, HAO1, GCSH, GLDC, AMT, ALDH7A1, CHDH, THNSL1

Subsystem: Glycine, serine and threonine metabolism